Pathway: Metabolic pathways - Agreia sp. COWG (part 6 of 6)
KEGG pathway agx01100
Organism: Agreia sp. COWG (Prokaryotes > Bacteria > Actinomycetota > Agreia)
The steps and any description are KEGG's general ones. This genome's genes are matched to them by orthology.

Further reactions:
1,3-Diaminopropane <=> 3-Aminopropanal. 1,3-Diaminopropane + Oxygen + H2O <=> 3-Aminopropanal + Ammonia + Hydrogen peroxide (R03139, EC 1.4.3.21). Catalysed by primary-amine oxidase: maoII.
(S)-4-Hydroxymandelonitrile <=> Dhurrin. Dhurrin + H2O <=> (S)-4-Hydroxymandelonitrile + beta-D-Glucose (R10035, EC 3.2.1.21). Catalysed by beta-glucosidase: bglA, AGREI_2096, AGREI_2189.
Reduced FMN <=> FMN. Reduced FMN + NADP+ <=> FMN + NADPH + H+ (R05706, EC 1.5.1.38). Catalysed by FMN reductase: AGREI_1408.
L-Ribulose 5-phosphate <=> L-Ribulose. ATP + L-Ribulose <=> ADP + L-Ribulose 5-phosphate (R02439, EC 2.7.1.16). Catalysed by L-ribulokinase: araB.
Formaldehyde <=> Formate. Formaldehyde + NAD+ + H2O <=> Formate + NADH + H+ (R00604, EC 1.2.1.46). Catalysed by glutathione-independent formaldehyde dehydrogenase: yycR (AGREI_2916).
Dopamine <=> 3,4-Dihydroxyphenylacetaldehyde. Dopamine + H2O + Oxygen <=> 3,4-Dihydroxyphenylacetaldehyde + Ammonia + Hydrogen peroxide (R04300, EC 1.4.3.21). Catalysed by primary-amine oxidase: maoII.
Propanoate <=> Propanoyl-CoA. ATP + Propanoate + CoA <=> AMP + Diphosphate + Propanoyl-CoA (R00925, EC 6.2.1.1). Catalysed by acetyl-CoA synthetase: AGREI_0122, acs.
Propanoate <=> Propanoyl phosphate. ATP + Propanoate <=> ADP + Propanoyl phosphate (R01353, EC 2.7.2.1). Catalysed by acetate kinase: ackA.
D-Tagatose 6-phosphate <=> D-Tagatose 1,6-bisphosphate. D-Tagatose 6-phosphate + ATP <=> D-Tagatose 1,6-bisphosphate + ADP (R03236, EC 2.7.1.11). Catalysed by ATP-dependent phosphofructokinase / diphosphate-dependent phosphofructokinase: pfp.
myo-Inositol 4-phosphate <=> myo-Inositol. myo-Inositol 4-phosphate + H2O <=> myo-Inositol + Orthophosphate (R01186, EC 3.1.3.25). Catalysed by myo-inositol-1(or 4)-monophosphatase: AGREI_0109, AGREI_0209, suhB.
Glycerone <=> Glycerone phosphate. Phosphoenolpyruvate + Glycerone <=> Pyruvate + Glycerone phosphate (R01012, EC 2.7.1.121). Catalysed by phosphoenolpyruvate---glycerone phosphotransferase subunit DhaK: dhaK (AGREI_1469); phosphoenolpyruvate---glycerone phosphotransferase subunit DhaL: dhaL (AGREI_1470); phosphoenolpyruvate---glycerone phosphotransferase subunit DhaM: AGREI_1471.
N-Methylputrescine <=> 1-Methylpyrrolinium. N-Methylputrescine + Oxygen + H+ <=> 1-Methylpyrrolinium + Hydrogen peroxide + Ammonia (R04027, EC 1.4.3.21). Catalysed by primary-amine oxidase: maoII.
Putrescine <=> N-Acetylputrescine. Acetyl-CoA + Putrescine <=> CoA + N-Acetylputrescine (R01154, EC 2.3.1.57). Catalysed by diamine N-acetyltransferase: AGREI_2350.
3,4-Dihydroxymandelaldehyde <=> 3,4-Dihydroxyphenylethyleneglycol. 3,4-Dihydroxyphenylethyleneglycol + NAD+ <=> 3,4-Dihydroxymandelaldehyde + NADH + H+ (R04880, EC 1.1.1.1). Catalysed by alcohol dehydrogenase, propanol-preferring: AGREI_3117.
Creatinine <=> Creatine. Creatinine + H2O <=> Creatine (R01884, EC 3.5.2.10). Catalysed by creatinine amidohydrolase: AGREI_1046, AGREI_1058.
Creatinine <=> N-Methylhydantoin. Creatinine + H2O <=> N-Methylhydantoin + Ammonia (R02922, EC 3.5.4.21). Catalysed by cytosine/creatinine deaminase: AGREI_1051, AGREI_3296; cytosine/creatinine deaminase: AGREI_0909.
L-Glutamate 5-semialdehyde <=> L-Glutamate. L-Glutamate 5-semialdehyde + NAD+ + H2O <=> L-Glutamate + NADH + H+ (R00245, EC 1.2.1.88). Catalysed by RHH-type transcriptional regulator, proline utilization regulon repressor / proline dehydrogenase / delta 1-pyrroline-5-carboxylate dehydrogenase: AGREI_0191, AGREI_2849.
D-Galactose <=> D-Tagatose (R13545, EC 5.3.1.4). Catalysed by L-arabinose isomerase: araA.
Arabinan <=> L-Arabinose. Arabinan + H2O <=> Arabinan + L-Arabinose (R01762, EC 3.2.1.55). Catalysed by alpha-L-arabinofuranosidase: abfA (AGREI_0676), AGREI_2820.
Raffinose <=> Sucrose. Raffinose + H2O <=> D-Galactose + Sucrose (R01103, EC 3.2.1.22). Catalysed by alpha-galactosidase: AGREI_1117, rafA (AGREI_1980).
Raffinose <=> Melibiose. Raffinose + H2O <=> Melibiose + D-Fructose (R02410, EC 3.2.1.26). Catalysed by beta-fructofuranosidase: AGREI_2000.
Melibiose <=> D-Glucose. Melibiose + H2O <=> D-Galactose + D-Glucose (R01101, EC 3.2.1.22). Catalysed by alpha-galactosidase: AGREI_1117, rafA.
Stachyose <=> D-Gal alpha 1->6D-Gal alpha 1->6D-Glucose. Stachyose + H2O <=> D-Gal alpha 1->6D-Gal alpha 1->6D-Glucose + D-Fructose (R03635, EC 3.2.1.26). Catalysed by beta-fructofuranosidase: AGREI_2000.
D-Gal alpha 1->6D-Gal alpha 1->6D-Glucose <=> D-Galactose. D-Gal alpha 1->6D-Gal alpha 1->6D-Glucose + H2O <=> D-Galactose + Melibiose (R05549, EC 3.2.1.22). Catalysed by alpha-galactosidase: AGREI_1117, rafA.
Raffinose <=> Stachyose. Stachyose + H2O <=> Raffinose + D-Galactose (R03634, EC 3.2.1.22). Catalysed by alpha-galactosidase: AGREI_1117, rafA.
sn-Glycerol 3-phosphate <=> Glycerol. sn-Glycerol 3-phosphate + H2O <=> Glycerol + Orthophosphate (R00841, EC 3.1.3.21). Catalysed by glycerol-1-phosphatase: AGREI_1354.
sn-Glycerol 3-phosphate <=> Glycerone phosphate. sn-Glycerol 3-phosphate + NAD+ <=> Glycerone phosphate + NADH + H+ (R00842, EC 1.1.1.94). Catalysed by glycerol-3-phosphate dehydrogenase (NAD(P)+): gpsA (AGREI_0943).
sn-Glycerol 3-phosphate <=> Glycerone phosphate. sn-Glycerol 3-phosphate + NADP+ <=> Glycerone phosphate + NADPH + H+ (R00844, EC 1.1.1.94). Catalysed by glycerol-3-phosphate dehydrogenase (NAD(P)+): gpsA.
sn-Glycerol 3-phosphate <=> Glycerol. ATP + Glycerol <=> ADP + sn-Glycerol 3-phosphate (R00847, EC 2.7.1.30). Catalysed by glycerol kinase: glpK (AGREI_1467), glpK (AGREI_1990).
sn-Glycerol 3-phosphate <=> Glycerone phosphate. sn-Glycerol 3-phosphate + FAD <=> Glycerone phosphate + FADH2 (R00848, EC 1.1.5.3). Catalysed by glycerol-3-phosphate dehydrogenase: AGREI_1992, glpD (AGREI_2376).
Acylglycerone phosphate <=> O-Alkylglycerone phosphate. Acylglycerone phosphate + Long-chain alcohol <=> O-Alkylglycerone phosphate + Long-chain acid anion (R04311, EC 2.5.1.26). Catalysed by alkyldihydroxyacetonephosphate synthase: AGREI_2493.
1,2-Diacyl-sn-glycerol <=> Phosphatidate. ATP + 1,2-Diacyl-sn-glycerol <=> ADP + Phosphatidate (R02240, EC 2.7.1.107). Catalysed by diacylglycerol kinase (ATP): AGREI_0269, dagK (AGREI_0931).
N-Acetyl-D-glucosamine 6-phosphate <=> D-Glucosamine 6-phosphate. N-Acetyl-D-glucosamine 6-phosphate + H2O <=> D-Glucosamine 6-phosphate + Acetate (R02059, EC 3.5.1.25). Catalysed by N-acetylglucosamine-6-phosphate deacetylase: agaA (AGREI_2348).
3-(Methylthio)propanoate <=> 1,2-Dihydroxy-5-(methylthio)pent-1-en-3-one. 1,2-Dihydroxy-5-(methylthio)pent-1-en-3-one + Oxygen <=> 3-(Methylthio)propanoate + Formate + CO (R07363, EC 1.13.11.53). Catalysed by 1,2-dihydroxy-3-keto-5-methylthiopentene dioxygenase: mtnD.
Lactosylceramide <=> Globotriaosylceramide. H2O + Globotriaosylceramide <=> D-Galactose + Lactosylceramide (R05961, EC 3.2.1.22). Catalysed by alpha-galactosidase: AGREI_1117, rafA.
Pectate <=> 4-(4-Deoxy-alpha-D-gluc-4-enuronosyl)-D-galacturonate. Pectate <=> 4-(4-Deoxy-alpha-D-gluc-4-enuronosyl)-D-galacturonate + Pectate (R02361, EC 4.2.2.2). Catalysed by pectate lyase: AGREI_0463.
CDP-diacylglycerol <=> Phosphatidylglycerophosphate. CDP-diacylglycerol + sn-Glycerol 3-phosphate <=> CMP + Phosphatidylglycerophosphate (R01801, EC 2.7.8.5). Catalysed by CDP-diacylglycerol---glycerol-3-phosphate 3-phosphatidyltransferase: pgsA (AGREI_1304).
CDP-diacylglycerol + Phosphatidylglycerol <=> Cardiolipin. Phosphatidylglycerol + CDP-diacylglycerol <=> Cardiolipin + CMP (R02030, EC 2.7.8.41). Catalysed by cardiolipin synthase (CMP-forming): AGREI_0408.
Cardiolipin <=> Phosphatidylglycerol. 2 Phosphatidylglycerol <=> Cardiolipin + Glycerol (R07390, EC 2.7.8.-). Catalysed by cardiolipin synthase A/B: AGREI_2136, AGREI_2626.
D-Glucose 6-phosphate <=> D-Glucose. ATP + D-Glucose <=> ADP + D-Glucose 6-phosphate (R00299, EC 2.7.1.2). Catalysed by glucokinase: AGREI_1801; glucokinase: AGREI_0293, glkA, cutC.
D-Glucose 6-phosphate <=> D-Fructose 6-phosphate (R00771, EC 5.3.1.9). Catalysed by glucose-6-phosphate isomerase: pgi.
Cys-Gly <=> Glycine + L-Cysteine. Cys-Gly + H2O <=> L-Cysteine + Glycine (R00899, EC 3.4.11.1, 3.4.11.2). Catalysed by leucyl aminopeptidase: pepA (AGREI_1652); aminopeptidase N: pepN (AGREI_1197).
R-S-Cysteinylglycine <=> S-Substituted L-cysteine. R-S-Cysteinylglycine + H2O <=> S-Substituted L-cysteine + Glycine (R04951, EC 3.4.11.1, 3.4.11.2). Catalysed by leucyl aminopeptidase: pepA; aminopeptidase N: pepN.
Glutathione disulfide <=> Glutathione. Hydrogen peroxide + 2 Glutathione <=> Glutathione disulfide + 2 H2O (R00274, EC 1.11.1.9). Catalysed by glutathione peroxidase: btuE (AGREI_2867).
Peptide <=> L-Proline. Peptide + H2O <=> L-Proline + Peptide (R00135, EC 3.4.11.5). Catalysed by proline iminopeptidase: pip (AGREI_2670).
4-Hydroxy-2-oxoglutarate <=> Glyoxylate. 4-Hydroxy-2-oxoglutarate <=> Pyruvate + Glyoxylate (R00470, EC 4.1.3.42). Catalysed by 2-dehydro-3-deoxyphosphogluconate aldolase / (4S)-4-hydroxy-2-oxoglutarate aldolase: eda.
L-Asparagine <=> L-Aspartate. L-Asparagine + H2O <=> L-Aspartate + Ammonia (R00485, EC 3.5.1.1). Catalysed by L-asparaginase: ansA (AGREI_2516).
ITP <=> IMP. ITP + H2O <=> IMP + Diphosphate (R00720, EC 3.6.1.66). Catalysed by XTP/dITP diphosphohydrolase: rdgB.
ITP <=> IDP. ATP + IDP <=> ADP + ITP (R00722, EC 2.7.4.6). Catalysed by nucleoside-diphosphate kinase: ndk.
Ethanol <=> Acetaldehyde. Ethanol + NADP+ <=> Acetaldehyde + NADPH + H+ (R00746, EC 1.1.1.2). Catalysed by alcohol dehydrogenase (NADP+): adhA (AGREI_1385).
Ethanol <=> Acetaldehyde. Ethanol + NAD+ <=> Acetaldehyde + NADH + H+ (R00754, EC 1.1.1.1). Catalysed by alcohol dehydrogenase, propanol-preferring: AGREI_3117.
Dolichyl phosphate D-mannose <=> GDP-mannose + Dolichyl phosphate. GDP-mannose + Dolichyl phosphate <=> GDP + Dolichyl phosphate D-mannose (R01009, EC 2.4.1.83). Catalysed by dolichol-phosphate mannosyltransferase: AGREI_0767.
D-Ribose <=> D-Ribose 5-phosphate. ATP + D-Ribose <=> ADP + D-Ribose 5-phosphate (R01051, EC 2.7.1.15). Catalysed by ribokinase: rbsK (AGREI_0762).
O-Acetyl-L-homoserine <=> L-Homocysteine. O-Acetyl-L-homoserine + Hydrogen sulfide <=> L-Homocysteine + Acetate (R01287, EC 2.5.1.49). Catalysed by O-acetylhomoserine (thiol)-lyase: metY.
5-Methylcytosine <=> Thymine. 5-Methylcytosine + H2O <=> Thymine + Ammonia (R01411, EC 3.5.4.1). Catalysed by cytosine/creatinine deaminase: AGREI_1051, AGREI_3296; cytosine/creatinine deaminase: AGREI_0909.
1,4-beta-D-Xylan <=> D-Xylose. D-Xylose + 1,4-beta-D-Xylan <=> 1,4-beta-D-Xylan + H2O (R01433, EC 3.2.1.37). Catalysed by xylan 1,4-beta-xylosidase: AGREI_0480.
D-Xylose <=> D-Xylulose (R01432, EC 5.3.1.5). Catalysed by xylose isomerase: xylA.
D-Xylose <=> Xylitol. Xylitol + Oxygen <=> D-Xylose + Hydrogen peroxide (R07152, EC 1.1.3.41). Catalysed by alditol oxidase: xyoA (AGREI_0238).
Deoxycytidine <=> dCMP. dCMP + H2O <=> Deoxycytidine + Orthophosphate (R01664, EC 3.1.3.5). Catalysed by 5'-nucleotidase: AGREI_0304; 5'-nucleotidase: hdpA.
Pyridoxal <=> Pyridoxine. Pyridoxine + NADP+ <=> Pyridoxal + NADPH + H+ (R01708, EC 1.1.1.65). Catalysed by pyridoxine 4-dehydrogenase: pdxI (AGREI_3406).
Pyridoxal <=> Pyridoxamine. Pyridoxamine + H2O + Oxygen <=> Pyridoxal + Ammonia + Hydrogen peroxide (R01710, EC 1.4.3.5). Catalysed by pyridoxamine 5'-phosphate oxidase: AGREI_1045, pdxH.
Pyridoxal <=> Pyridoxine. Pyridoxine + Oxygen <=> Pyridoxal + Hydrogen peroxide (R01711, EC 1.4.3.5). Catalysed by pyridoxamine 5'-phosphate oxidase: AGREI_1045, pdxH.
O-Acetyl-L-homoserine <=> L-Homoserine. Acetyl-CoA + L-Homoserine <=> CoA + O-Acetyl-L-homoserine (R01776, EC 2.3.1.31). Catalysed by homoserine O-acetyltransferase/O-succinyltransferase: metXA.
O-Acetyl-L-homoserine <=> L-Homocysteine. O-Acetyl-L-homoserine + Thiosulfate + Thioredoxin + H+ <=> L-Homocysteine + Sulfite + Thioredoxin disulfide + Acetate (R02026). Catalysed by cystathionine gamma-synthase: mccB; O-acetylhomoserine (thiol)-lyase: metY.
Mannitol <=> D-Mannitol 1-phosphate. D-Mannitol 1-phosphate + H2O <=> Mannitol + Orthophosphate (R02167, EC 3.1.3.22). Catalysed by mannitol-1-/sugar-/sorbitol-6-phosphatase: AGREI_0578.
D-Mannitol 1-phosphate <=> D-Fructose 6-phosphate. D-Mannitol 1-phosphate + NAD+ <=> D-Fructose 6-phosphate + NADH + H+ (R00758, EC 1.1.1.17). Catalysed by mannitol-1-phosphate 5-dehydrogenase: mtlD (AGREI_2409).
Nicotinamide-beta-riboside <=> Nicotinamide. Nicotinamide-beta-riboside + Orthophosphate <=> Nicotinamide + alpha-D-Ribose 1-phosphate (R02294, EC 2.4.2.1). Catalysed by purine-nucleoside phosphorylase: punA.
Nicotinamide-beta-riboside <=> Nicotinamide D-ribonucleotide. Nicotinamide D-ribonucleotide + H2O <=> Nicotinamide-beta-riboside + Orthophosphate (R02323, EC 3.1.3.5). Catalysed by 5'-nucleotidase: AGREI_0304; 5'-nucleotidase: hdpA.
Nicotinamide D-ribonucleotide <=> NAD+. NAD+ + H2O <=> AMP + Nicotinamide D-ribonucleotide (R00103, EC 3.6.1.22). Catalysed by NAD+ diphosphatase: AGREI_2010.
Nicotinamide D-ribonucleotide <=> NAD+. ATP + Nicotinamide D-ribonucleotide <=> Diphosphate + NAD+ (R00137, EC 2.7.7.18). Catalysed by nicotinate-nucleotide adenylyltransferase: nadD.
Nicotinamide D-ribonucleotide <=> Nicotinate D-ribonucleotide. Nicotinamide D-ribonucleotide + H2O <=> Nicotinate D-ribonucleotide + Ammonia (R02322, EC 3.5.1.42). Catalysed by nicotinamide-nucleotide amidase: AGREI_1305.
Deoxycytidine <=> Deoxyuridine. Deoxycytidine + H2O <=> Deoxyuridine + Ammonia (R02485, EC 3.5.4.5). Catalysed by cytidine deaminase: cdd.
Deoxyuridine <=> dUMP. ATP + Deoxyuridine <=> ADP + dUMP (R02099, EC 2.7.1.21). Catalysed by thymidine kinase: tdk.
Deoxyuridine <=> dUMP. dUMP + H2O <=> Deoxyuridine + Orthophosphate (R02102, EC 3.1.3.5). Catalysed by 5'-nucleotidase: AGREI_0304; 5'-nucleotidase: hdpA.
Deoxyuridine <=> Uracil. Deoxyuridine + Orthophosphate <=> Uracil + 2-Deoxy-D-ribose 1-phosphate (R02484, EC 2.4.2.4, 2.4.2.1). Catalysed by thymidine phosphorylase: deoA; purine-nucleoside phosphorylase: punA.
beta-D-Fructose 6-phosphate <=> alpha-D-Glucose 6-phosphate. alpha-D-Glucose 6-phosphate <=> beta-D-Fructose 6-phosphate (R02740, EC 5.3.1.9). Catalysed by glucose-6-phosphate isomerase: pgi.
2-Deoxy-D-ribose 5-phosphate <=> D-Glyceraldehyde 3-phosphate. 2-Deoxy-D-ribose 5-phosphate <=> D-Glyceraldehyde 3-phosphate + Acetaldehyde (R01066, EC 4.1.2.4). Catalysed by deoxyribose-phosphate aldolase: deoC (AGREI_2038).
2-Deoxy-D-ribose 5-phosphate <=> Deoxyribose. 2-Deoxy-D-ribose 5-phosphate + ADP <=> Deoxyribose + ATP (R02750, EC 2.7.1.15). Catalysed by ribokinase: rbsK.
3-Oxoacyl-[acyl-carrier protein] <=> (3R)-3-Hydroxyacyl-[acyl-carrier protein]. (3R)-3-Hydroxyacyl-[acyl-carrier protein] + NADP+ <=> 3-Oxoacyl-[acyl-carrier protein] + NADPH + H+ (R02767, EC 1.1.1.100). Catalysed by 3-oxoacyl-[acyl-carrier protein] reductase: fabG, AGREI_2520.
UDP-N-acetylmuramoyl-L-alanine <=> UDP-N-acetylmuramoyl-L-alanyl-D-glutamate. ATP + UDP-N-acetylmuramoyl-L-alanine + D-Glutamate <=> ADP + Orthophosphate + UDP-N-acetylmuramoyl-L-alanyl-D-glutamate (R02783, EC 6.3.2.9). Catalysed by UDP-N-acetylmuramoylalanine--D-glutamate ligase: murD (AGREI_1437).
UDP-N-acetylmuramoyl-L-alanyl-gamma-D-glutamyl-L-lysine <=> UDPMurNAc(oyl-L-Ala-D-gamma-Glu-L-Lys-D-Ala-D-Ala). ATP + UDP-N-acetylmuramoyl-L-alanyl-gamma-D-glutamyl-L-lysine + D-Alanyl-D-alanine <=> ADP + Orthophosphate + UDPMurNAc(oyl-L-Ala-D-gamma-Glu-L-Lys-D-Ala-D-Ala) (R04573, EC 6.3.2.10). Catalysed by UDP-N-acetylmuramoyl-tripeptide--D-alanyl-D-alanine ligase: murF.
UDPMurNAc(oyl-L-Ala-D-gamma-Glu-L-Lys-D-Ala-D-Ala) <=> MurAc(oyl-L-Ala-D-gamma-Glu-L-Lys-D-Ala-D-Ala)-diphospho-undecaprenol. UDPMurNAc(oyl-L-Ala-D-gamma-Glu-L-Lys-D-Ala-D-Ala) + di-trans,poly-cis-Undecaprenyl phosphate <=> UMP + MurAc(oyl-L-Ala-D-gamma-Glu-L-Lys-D-Ala-D-Ala)-diphospho-undecaprenol (R05629, EC 2.7.8.13). Catalysed by phospho-N-acetylmuramoyl-pentapeptide-transferase: mraY.
MurAc(oyl-L-Ala-D-gamma-Glu-L-Lys-D-Ala-D-Ala)-diphospho-undecaprenol <=> Undecaprenyl-diphospho-N-acetylmuramoyl-(N-acetylglucosamine)-L-alanyl-gamma-D-glutamyl-L-lysyl-D-alanyl-D-alanine. MurAc(oyl-L-Ala-D-gamma-Glu-L-Lys-D-Ala-D-Ala)-diphospho-undecaprenol + UDP-N-acetyl-alpha-D-glucosamine <=> Undecaprenyl-diphospho-N-acetylmuramoyl-(N-acetylglucosamine)-L-alanyl-gamma-D-glutamyl-L-lysyl-D-alanyl-D-alanine + UDP (R05662, EC 2.4.1.227). Catalysed by UDP-N-acetylglucosamine--N-acetylmuramyl-(pentapeptide) pyrophosphoryl-undecaprenol N-acetylglucosamine transferase: murG.
Undecaprenyl-diphospho-N-acetylmuramoyl-(N-acetylglucosamine)-L-alanyl-gamma-D-glutamyl-L-lysyl-D-alanyl-D-alanine <=> Undecaprenyl-diphospho-N-acetylmuramoyl-(N-acetylglucosamine)-L-alanyl-D-isoglutaminyl-L-lysyl-D-alanyl-D-alanine. ATP + Undecaprenyl-diphospho-N-acetylmuramoyl-(N-acetylglucosamine)-L-alanyl-gamma-D-glutamyl-L-lysyl-D-alanyl-D-alanine + Ammonia <=> ADP + Orthophosphate + Undecaprenyl-diphospho-N-acetylmuramoyl-(N-acetylglucosamine)-L-alanyl-D-isoglutaminyl-L-lysyl-D-alanyl-D-alanine (R05030, EC 6.3.5.13). Catalysed by lipid II isoglutaminyl synthase (glutamine-hydrolysing): AGREI_1649.
XTP <=> Xanthosine 5'-phosphate. XTP + H2O <=> Xanthosine 5'-phosphate + Diphosphate (R02720, EC 3.6.1.66). Catalysed by XTP/dITP diphosphohydrolase: rdgB.
Pantetheine <=> Pantetheine 4'-phosphate. ATP + Pantetheine <=> ADP + Pantetheine 4'-phosphate (R02971, EC 2.7.1.33). Catalysed by type I pantothenate kinase: coaA.
UDP-N-acetylmuramoyl-L-alanine <=> UDP-N-acetylmuramate. ATP + UDP-N-acetylmuramate + L-Alanine <=> ADP + Orthophosphate + UDP-N-acetylmuramoyl-L-alanine (R03193, EC 6.3.2.8). Catalysed by UDP-N-acetylmuramate--alanine ligase: murC (AGREI_1440).
O-Acetyl-L-homoserine <=> L-Cystathionine. O-Acetyl-L-homoserine + L-Cysteine <=> L-Cystathionine + Acetate (R03217, EC 2.5.1.48). Catalysed by cystathionine gamma-synthase: mccB.
2-Carboxy-2,5-dihydro-5-oxofuran-2-acetate <=> 2-Oxo-2,3-dihydrofuran-5-acetate. 2-Carboxy-2,5-dihydro-5-oxofuran-2-acetate <=> 2-Oxo-2,3-dihydrofuran-5-acetate + CO2 (R03470, EC 4.1.1.44). Catalysed by 4-carboxymuconolactone decarboxylase: AGREI_2030.
Carbamate <=> Carbamoyl phosphate. ATP + Carbamate <=> ADP + Carbamoyl phosphate (R01395, EC 6.3.5.5). Catalysed by carbamoyl-phosphate synthase large subunit: pyrAB; carbamoyl-phosphate synthase small subunit: pyrAA.
D-Allose 6-phosphate <=> D-Allulose 6-phosphate (R09030, EC 5.3.1.6). Catalysed by ribose 5-phosphate isomerase B: rpiB.
L-Selenocysteine <=> L-Alanine + Hydrogen selenide. L-Selenocysteine + Reduced acceptor <=> Hydrogen selenide + L-Alanine + Acceptor (R03599, EC 4.4.1.16). Catalysed by cysteine desulfurase / selenocysteine lyase: sufS (AGREI_2719).
Aminoacetone <=> Methylglyoxal. Aminoacetone + H2O + Oxygen <=> Methylglyoxal + Ammonia + Hydrogen peroxide (R02529, EC 1.4.3.21). Catalysed by primary-amine oxidase: maoII.
Phylloquinone <=> Phylloquinol. Phylloquinone + NADH + H+ <=> Phylloquinol + NAD+ (R03816, EC 1.6.5.2). Catalysed by NAD(P)H dehydrogenase (quinone): AGREI_0928; NAD(P)H dehydrogenase (quinone): ytfG, AGREI_1111.
Glutaminyl-tRNA <=> L-Glutamyl-tRNA(Gln). Glutaminyl-tRNA + L-Glutamate + Orthophosphate + ADP <=> L-Glutamyl-tRNA(Gln) + L-Glutamine + ATP + H2O (R03905, EC 6.3.5.7). Catalysed by aspartyl-tRNA(Asn)/glutamyl-tRNA(Gln) amidotransferase subunit A: gatA (AGREI_1152); aspartyl-tRNA(Asn)/glutamyl-tRNA(Gln) amidotransferase subunit B: gatB (AGREI_1153); aspartyl-tRNA(Asn)/glutamyl-tRNA(Gln) amidotransferase subunit C: gatC (AGREI_1151).
alpha-D-Galactosyl-(1->4)-beta-D-galactosyl-(1->4)-beta-D-glucosyl-(1<->1)-ceramide <=> Lactosylceramide. alpha-D-Galactosyl-(1->4)-beta-D-galactosyl-(1->4)-beta-D-glucosyl-(1<->1)-ceramide + H2O <=> D-Galactose + Lactosylceramide (R03618, EC 3.2.1.22). Catalysed by alpha-galactosidase: AGREI_1117, rafA.
Phenylpropanoate <=> cis-3-(Carboxy-ethyl)-3,5-cyclo-hexadiene-1,2-diol. Phenylpropanoate + Oxygen + NADH + H+ <=> cis-3-(Carboxy-ethyl)-3,5-cyclo-hexadiene-1,2-diol + NAD+ (R06782, EC 1.14.12.19). Catalysed by 3-phenylpropionate/trans-cinnamate dioxygenase ferredoxin component: AGREI_1521.
L-Selenocysteine <=> L-Selenocystathionine. O-Phosphorylhomoserine + L-Selenocysteine <=> L-Selenocystathionine + Orthophosphate (R04944, EC 2.5.1.48). Catalysed by cystathionine gamma-synthase: mccB.
L-Selenocystathionine <=> Selenohomocysteine. L-Selenocystathionine + H2O <=> Selenohomocysteine + Ammonia + Pyruvate (R04941, EC 4.4.1.13). Catalysed by cysteine-S-conjugate beta-lyase: AGREI_0647.
Selenohomocysteine <=> L-Selenomethionine. Selenohomocysteine + 5-Methyltetrahydropteroyltri-L-glutamate <=> L-Selenomethionine + Tetrahydropteroyltri-L-glutamate (R09365, EC 2.1.1.14). Catalysed by 5-methyltetrahydropteroyltriglutamate--homocysteine methyltransferase: AGREI_2166.
L-Selenomethionine <=> Selenomethionyl-tRNA(Met). ATP + L-Selenomethionine + tRNA(Met) <=> AMP + Diphosphate + Selenomethionyl-tRNA(Met) (R04773, EC 6.1.1.10). Catalysed by methionyl-tRNA synthetase: metG (AGREI_2156).
L-Selenocysteine <=> L-Selenocystathionine. O-Succinyl-L-homoserine + L-Selenocysteine <=> L-Selenocystathionine + Succinate (R04946, EC 2.5.1.48). Catalysed by cystathionine gamma-synthase: mccB.
trans-3-Chloroallyl aldehyde <=> trans-3-Chloro-2-propene-1-ol. trans-3-Chloro-2-propene-1-ol + NAD+ <=> trans-3-Chloroallyl aldehyde + NADH + H+ (R05233, EC 1.1.1.1). Catalysed by alcohol dehydrogenase, propanol-preferring: AGREI_3117.
cis-3-Chloroallyl aldehyde <=> cis-3-Chloro-2-propene-1-ol. cis-3-Chloro-2-propene-1-ol + NAD+ <=> cis-3-Chloroallyl aldehyde + NADH + H+ (R05234, EC 1.1.1.1). Catalysed by alcohol dehydrogenase, propanol-preferring: AGREI_3117.
cis-2-Chloro-4-carboxymethylenebut-2-en-1,4-olide <=> 2-Chloromaleylacetate. cis-2-Chloro-4-carboxymethylenebut-2-en-1,4-olide + H2O <=> 2-Chloromaleylacetate (R05511, EC 3.1.1.45). Catalysed by carboxymethylenebutenolidase: AGREI_0072.
4-Chlorocatechol <=> 5-Chloro-2-hydroxymuconic semialdehyde. 4-Chlorocatechol + Oxygen <=> 5-Chloro-2-hydroxymuconic semialdehyde (R05406, EC 1.13.11.2). Catalysed by catechol 2,3-dioxygenase: AGREI_2714.
L-Allothreonine <=> Glycine. L-Allothreonine <=> Glycine + Acetaldehyde (R06171, EC 4.1.2.48). Catalysed by threonine aldolase: ltaE.
(R)-Lipoate <=> Lipoyl-AMP. ATP + (R)-Lipoate <=> Diphosphate + Lipoyl-AMP (R07770, EC 6.3.1.20). Catalysed by lipoate---protein ligase: AGREI_0254.
4-Fluoromuconolactone <=> 2-Maleylacetate. 4-Fluoromuconolactone + H2O <=> 2-Maleylacetate + Hydrofluoric acid (R08121, EC 3.1.1.45). Catalysed by carboxymethylenebutenolidase: AGREI_0072.
1D-chiro-Inositol <=> 1-Keto-D-chiro-inositol. 1D-chiro-Inositol + NAD+ <=> 1-Keto-D-chiro-inositol + NADH + H+ (R09951, EC 1.1.1.369). Catalysed by myo-inositol 2-dehydrogenase / D-chiro-inositol 1-dehydrogenase: iolG.
Linamarin <=> Acetone cyanohydrin. Linamarin + H2O <=> Acetone cyanohydrin + beta-D-Glucose (R10040, EC 3.2.1.21). Catalysed by beta-glucosidase: bglA, AGREI_2096, AGREI_2189.
(S)-2-Aminobutanoate <=> 2-Oxobutanoate. (S)-2-Aminobutanoate + 2-Oxoglutarate <=> 2-Oxobutanoate + L-Glutamate (R10991, EC 2.6.1.42). Catalysed by branched-chain amino acid aminotransferase: ilvE.
(R)-Lipoate <=> Enzyme N6-(lipoyl)lysine. ATP + (R)-Lipoate + [Lipoyl-carrier protein]-L-lysine <=> Protein N6-(lipoyl)lysine + AMP + Diphosphate (R11143, EC 6.3.1.20). Catalysed by lipoate---protein ligase: AGREI_0254.
Isomaltose <=> D-Glucose. Isomaltose + H2O <=> alpha-D-Glucose + D-Glucose (R01718, EC 3.2.1.10). Catalysed by oligo-1,6-glucosidase: malL.
Triacylated phosphatidyl-myo-inositol tetramannoside <=> Triacylated phosphatidyl-myo-inositol pentamannoside. beta-D-Mannosylphosphodecaprenol + Triacylated phosphatidyl-myo-inositol tetramannoside <=> Decaprenol phosphate + Triacylated phosphatidyl-myo-inositol pentamannoside (R11997, EC 2.4.1.-). Catalysed by alpha-1,2-mannosyltransferase: AGREI_0049.
(R)-Lipoate <=> Lipoylprotein. ATP + (R)-Lipoate + Glycine cleavage system H <=> Lipoylprotein + AMP + Diphosphate (R12433, EC 6.3.1.20). Catalysed by lipoate---protein ligase: AGREI_0254.
Dihydrolipoate <=> Dihydrolipoyl-AMP. ATP + Dihydrolipoate <=> Dihydrolipoyl-AMP + Diphosphate (R12434). Catalysed by lipoate---protein ligase: AGREI_0254.
Bilirubin <=> Biliverdin. Bilirubin + Oxidised coenzyme F420-(gamma-Glu)n <=> Biliverdin + Reduced coenzyme F420-(gamma-Glu)n (R12481, EC 1.3.98.-). Catalysed by F420H(2)-dependent biliverdin reductase: AGREI_2817.
Daidzin <=> Daidzein. Daidzin + H2O <=> Daidzein + beta-D-Glucose (R13051, EC 3.2.1.21). Catalysed by beta-glucosidase: bglA, AGREI_2096, AGREI_2189.
Acyl-[acyl-carrier protein] + Malonyl-[acyl-carrier protein] <=> 3-Oxoacyl-[acyl-carrier protein] + CO2 + Acyl-carrier protein (R02768, EC 2.3.1.179). Catalysed by 3-oxoacyl-[acyl-carrier-protein] synthase II: fabF.

Other genes on the map:
atpB (AGREI_1855): ATP synthase subunit a [K02108]
atpF (AGREI_1853): ATP synthase subunit b [K02109]
atpE (AGREI_1854): F0 sector of membrane-bound ATP synthase, subunit c [K02110]
atpA (AGREI_1851): ATP synthase (subunit alpha, component F1) [K02111; EC 7.1.2.2, 7.2.2.1]
atpD (AGREI_1849): ATP synthase (subunit beta, component F1) [K02112; EC 7.1.2.2, 7.2.2.1]
atpH (AGREI_1852): ATP synthase subunit delta [K02113]
atpC (AGREI_1848): ATP synthase epsilon chain [K02114]
atpG (AGREI_1850): ATP synthase gamma chain [K02115]
ctaD (AGREI_1459): putative cytochrome c oxidase subunit 1-alpha [K02274; EC 7.1.1.9]
ctaC (AGREI_1458): putative cytochrome c oxidase subunit 2 [K02275; EC 7.1.1.9]
ctaE (AGREI_1465): putative cytochrome c oxidase subunit 3 [K02276; EC 7.1.1.9]
nagB (AGREI_0289): Glucosamine-6-phosphate deaminase [K02564; EC 3.5.99.6]
nagB (AGREI_2945): Glucosamine-6-phosphate deaminase [K02564; EC 3.5.99.6]
AGREI_1433: Cell division protein FtsI (Peptidoglycan synthetase) [K03587; EC 3.4.16.4]
AGREI_2110: NADH dehydrogenase [K03885; EC 1.6.5.9]
qcrC (AGREI_1464): Cytochrome bc1 complex cytochrome c subunit [K03889; EC 7.1.1.8]
qcrA (AGREI_1463): Cytochrome bc1 complex Rieske iron-sulfur subunit [K03890; EC 7.1.1.8]
qcrB (AGREI_1462): Cytochrome bc1 complex cytochrome b subunit [K03891; EC 7.1.1.8]
pbpA (AGREI_0019): Penicillin-binding protein [K05364]
AGREI_1177: Peptidase_S11 domain-containing protein [K07258; EC 3.4.16.4]
AGREI_1496: Peptidase_S11 domain-containing protein [K07258; EC 3.4.16.4]
AGREI_0756: D-alanyl-D-alanine carboxypeptidase [K07259; EC 3.4.16.4, 3.4.21.-]
AGREI_0263: D-alanyl-D-alanine carboxypeptidase [K07260; EC 3.4.17.14]
AGREI_0048: conserved membrane protein of unknown function [K14340; EC 2.4.1.-]
AGREI_0198: Mannosyltransferase [K14340; EC 2.4.1.-]
AGREI_1460: Cytochrome c oxidase polypeptide 4 [K27109; EC 7.1.1.9]

Modules complete in this genome:
Valine/isoleucine biosynthesis, pyruvate => valine / 2-oxobutanoate => isoleucine (M00019)
Serine biosynthesis, glycerate-3P => serine (M00020)
Cysteine biosynthesis, serine => cysteine (M00021)
Riboflavin biosynthesis, plants and bacteria, GTP => riboflavin/FMN/FAD (M00125)
C10-C20 isoprenoid biosynthesis, bacteria (M00364)
C10-C20 isoprenoid biosynthesis, archaea (M00365)
Ornithine biosynthesis, glutamate => ornithine (M00028)
Methionine degradation (M00035)
De novo purine biosynthesis, PRPP + glutamine => IMP (M00048)
Adenine ribonucleotide biosynthesis, IMP => ADP,ATP (M00049)
Guanine ribonucleotide biosynthesis, IMP => GDP,GTP (M00050)
Pyrimidine ribonucleotide biosynthesis, UMP => UDP/UTP,CDP/CTP (M00052)
Deoxyribonucleotide biosynthesis, ADP/GDP/CDP/UDP => dATP/dGTP/dCTP/dUTP (M00053)
beta-Oxidation, acyl-CoA synthesis (M00086)
Formaldehyde assimilation, ribulose monophosphate pathway (M00345)
Succinate dehydrogenase, prokaryotes (M00149)
Citrate cycle, first carbon oxidation, oxaloacetate => 2-oxoglutarate (M00010)
Citrate cycle, second carbon oxidation, 2-oxoglutarate => oxaloacetate (M00011)
Glycolysis, core module involving three-carbon compounds (M00002)
Gluconeogenesis, oxaloacetate => fructose-6P (M00003)
Pentose phosphate pathway (Pentose phosphate cycle) (M00004)
PRPP biosynthesis, ribose-5P => PRPP (M00005)
Pentose phosphate pathway, oxidative phase, glucose-6P => ribulose-5P (M00006)
Glycolysis (Embden-Meyerhof pathway), glucose => pyruvate (M00001)
NAD biosynthesis, aspartate => quinolinate => NAD (M00115)
Pentose phosphate pathway, non-oxidative phase, fructose-6P => ribose-5P (M00007)
Citrate cycle (TCA cycle, Krebs cycle) (M00009)
Proline biosynthesis, glutamate => proline (M00015)
Lysine biosynthesis, succinyl-DAP pathway, aspartate => lysine (M00016)
Methionine biosynthesis, aspartate => homoserine => methionine (M00017)
Threonine biosynthesis, aspartate => homoserine => threonine (M00018)
Coenzyme A biosynthesis, pantothenate => CoA (M00120)
C5 isoprenoid biosynthesis, non-mevalonate pathway (M00096)
Cytochrome bc1 complex respiratory unit (M00151)
Cytochrome c oxidase, prokaryotes (M00155)
UDP-Glc biosynthesis, Glc => UDP-Glc (M00549)
Glycine cleavage system (M00621)
Galactose degradation, Leloir pathway, galactose => alpha-D-glucose-1P (M00632)
UDP-Gal biosynthesis, Gal => UDP-Gal (M00554)
Isoleucine biosynthesis, threonine => 2-oxobutanoate => isoleucine (M00570)
F-type ATPase, prokaryotes and chloroplasts (M00157)
Phosphate acetyltransferase-acetate kinase pathway, acetyl-CoA => acetate (M00579)
Leucine biosynthesis, 2-oxoisovalerate => 2-oxoisocaproate (M00432)
Pyruvate oxidation, pyruvate => acetyl-CoA (M00307)
Arginine biosynthesis, ornithine => arginine (M00844)
dTDP-L-Rha biosynthesis, Glc-1P => dTDP-L-Rha (M00793)
Lipoic acid biosynthesis, plants and bacteria, octanoyl-ACP => dihydrolipoyl-E2/H (M00881)
Pyrimidine deoxyribonucleotide biosynthesis, UDP => dTTP (M00938)
Proline degradation, proline => glutamate (M00970)
UDP-GlcNAc biosynthesis, prokaryotes, Fru-6P => UDP-GlcNAc (M00909)
Pyridoxal phosphate biosynthesis, R5P + glyceraldehyde-3P + glutamine => pyridoxal-P (M00916)
Thiamine salvage pathway, HMP/HET => TMP (M00899)
UDP-MurNAc biosynthesis, Fru-6P => UDP-MurNAc (M00995)
Ornithine-ammonia cycle (M00978)
Methylcitrate cycle (M00982)
GDP-Man biosynthesis, Fru-6P => GDP-Man (M01000)

Related pathways:
Glycolysis / Gluconeogenesis; Citrate cycle (TCA cycle); Pentose phosphate pathway; Pentose and glucuronate interconversions; Fructose and mannose metabolism; Galactose metabolism; Ascorbate and aldarate metabolism; Fatty acid biosynthesis; Fatty acid degradation; Ubiquinone and other terpenoid-quinone biosynthesis; Oxidative phosphorylation; Arginine biosynthesis; Purine metabolism; Pyrimidine metabolism; Alanine, aspartate and glutamate metabolism; Glycine, serine and threonine metabolism; Monobactam biosynthesis; Cysteine and methionine metabolism; Valine, leucine and isoleucine degradation; Valine, leucine and isoleucine biosynthesis; Lysine biosynthesis; Lysine degradation; Penicillin and cephalosporin biosynthesis; Arginine and proline metabolism; Carbapenem biosynthesis; Histidine metabolism; Tyrosine metabolism; Phenylalanine metabolism; Chlorocyclohexane and chlorobenzene degradation; Benzoate degradation; Fluorobenzoate degradation; Tryptophan metabolism; Phenylalanine, tyrosine and tryptophan biosynthesis; Novobiocin biosynthesis; beta-Alanine metabolism; Taurine and hypotaurine metabolism; Phosphonate and phosphinate metabolism; Selenocompound metabolism; Cyanoamino acid metabolism; D-Amino acid metabolism; Glutathione metabolism; Starch and sucrose metabolism; Other glycan degradation; Other types of O-glycan biosynthesis; Mannose type O-glycan biosynthesis; Amino sugar and nucleotide sugar metabolism; Streptomycin biosynthesis; Polyketide sugar unit biosynthesis; Acarbose and validamycin biosynthesis; O-Antigen nucleotide sugar biosynthesis; O-Antigen repeat unit biosynthesis; Exopolysaccharide biosynthesis; Peptidoglycan biosynthesis; Teichoic acid biosynthesis; Glycerolipid metabolism; Inositol phosphate metabolism; Glycerophospholipid metabolism; Ether lipid metabolism; alpha-Linolenic acid metabolism; Sphingolipid metabolism; Pyruvate metabolism; Xylene degradation; Toluene degradation; Chloroalkane and chloroalkene degradation; Naphthalene degradation; Glyoxylate and dicarboxylate metabolism; Nitrotoluene degradation; Propanoate metabolism; Styrene degradation; Butanoate metabolism; C5-Branched dibasic acid metabolism; One carbon pool by folate; Methane metabolism; Carbon fixation by Calvin cycle; Other carbon fixation pathways; Thiamine metabolism; Riboflavin metabolism; Vitamin B6 metabolism; Nicotinate and nicotinamide metabolism; Pantothenate and CoA biosynthesis; Biotin metabolism; Lipoic acid metabolism; Folate biosynthesis; Porphyrin metabolism; Terpenoid backbone biosynthesis; Carotenoid biosynthesis; Pinene, camphor and geraniol degradation; Nitrogen metabolism; Sulfur metabolism; Degradation of flavonoids; Biosynthesis of various plant secondary metabolites; Biosynthesis of unsaturated fatty acids
